One subsystem of Core_model_1_0_0_alpha (Subasree514/Flux_Simulations), a genome-scale metabolic model of an organism or community that the file does not name: 3 reactions.

- H+ + Dihydrofolate + NADPH => Tetrahydrofolate + NADP in the mitochondrion. DIHYDROFOLATEREDUCT-RXN:Dihydrofolate reductase (EC 1.5.1.3), no gene assigned.
- 5-PHOSPHO-RIBOSYL-GLYCINEAMIDE + 10-FORMYL-THF => Tetrahydrofolate + 5-P-RIBOSYL-N-FORMYLGLYCINEAMIDE + H+ in the plastid. GART-RXN:Phosphoribosylglycinamide formyltransferase (EC 2.1.2.2), no gene assigned.
- 5-10-METHENYL-THF + H2O => H+ + 10-FORMYL-THF in the cytoplasm. METHENYLTHFCYCLOHYDRO-RXN:Methenyltetrahydrofolate cyclohydrolase (EC 3.5.4.9), no gene assigned.

Subsystem: tetrahydrofolate biosynthesis I